One subsystem of Lactobacillus rhamnosus strain ASCC 1521 (Tjmoutinho/Lactobacillus), a genome-scale metabolic model of Lacticaseibacillus rhamnosus: 6 reactions and 1 gene.
The model file names no subsystems; reactions are grouped by the subsystem or pathway that their identifiers have in BiGG, VMH, KEGG or MetaCyc, so a group may be only a fragment of its pathway.

reaction | equation | compartment | EC | gene rule | PMID
Hexanoyl-CoA:acetyl-CoA C-acyltransferase | Acetyl-CoA + Hexanoyl-CoA ⇌ CoA + 3-Oxooctanoyl-CoA | cytosol | 2.3.1.16 | 47715_._211_._peg_._1160 | -
Octanoyl-CoA:acetyl-CoA C-acyltransferase | Acetyl-CoA + Octanoyl-CoA ⇌ CoA + 3-Oxodecanoyl-CoA | cytosol | 2.3.1.16 | 47715_._211_._peg_._1160 | -
myristoyl-CoA:acetylCoA C-myristoyltransferase | Acetyl-CoA + Myristoyl-CoA ⇌ CoA + 3-Oxopalmitoyl-CoA | cytosol | 2.3.1.155, 2.3.1.16 | 47715_._211_._peg_._1160 | -
Decanoyl-CoA:acetyl-CoA C-acyltransferase | Acetyl-CoA + Decanoyl-CoA ⇌ CoA + 3-Oxododecanoyl-CoA | cytosol | 2.3.1.16 | 47715_._211_._peg_._1160 | -
butanoyl-CoA:acetyl-CoA C-butanoyltransferase | Acetyl-CoA + Butyryl-CoA ⇌ CoA + 3-Oxohexanoyl-CoA | cytosol | 2.3.1.16, 2.3.1.9 | 47715_._211_._peg_._1160 or 47715_._211_._peg_._1160 | -
Lauroyl-CoA:acetyl-CoA C-acyltransferase | Acetyl-CoA + Lauroyl-CoA ⇌ CoA + 3-Oxotetradecanoyl-CoA | cytosol | 2.3.1.16 | 47715_._211_._peg_._1160 | -

Subsystem: Fatty acid elongation